Pathway: Microbial metabolism in diverse environments - Flavobacterium humidisoli (part 1 of 2)
KEGG pathway fhu01120
Organism: Flavobacterium humidisoli (Prokaryotes > Bacteria > Bacteroidota > Flavobacterium)
Derived from the reference map by orthology, which does not show that the pathway is active here.
Class: Pathway map

Pentose phosphate pathway (Pentose phosphate cycle) (module M00004, complete in this genome):
1. beta-D-Glucose 6-phosphate <=> D-Glucono-1,5-lactone 6-phosphate. beta-D-Glucose 6-phosphate + NADP+ <=> D-Glucono-1,5-lactone 6-phosphate + NADPH + H+ (R02736, EC 1.1.1.363, 1.1.1.49). Catalysed by glucose-6-phosphate 1-dehydrogenase: zwf (M0M44_16040). Alternatively: beta-D-Glucose 6-phosphate + NAD+ <=> D-Glucono-1,5-lactone 6-phosphate + NADH + H+ (R10907, EC 1.1.1.363). Catalysed by glucose-6-phosphate 1-dehydrogenase: zwf.
2. D-Glucono-1,5-lactone 6-phosphate <=> 6-Phospho-D-gluconate. D-Glucono-1,5-lactone 6-phosphate + H2O <=> 6-Phospho-D-gluconate (R02035, EC 3.1.1.31). Catalysed by 6-phosphogluconolactonase: pgl (M0M44_16035); 6-phosphogluconolactonase: M0M44_13700, M0M44_21820.
3. 6-Phospho-D-gluconate <=> D-Ribulose 5-phosphate. 6-Phospho-D-gluconate + NADP+ <=> D-Ribulose 5-phosphate + CO2 + NADPH + H+ (R01528, EC 1.1.1.44). Catalysed by 6-phosphogluconate dehydrogenase: gndA (M0M44_16045). Alternatively: 6-Phospho-D-gluconate + NAD+ <=> D-Ribulose 5-phosphate + CO2 + NADH + H+ (R10221, EC 1.1.1.343). Catalysed by 6-phosphogluconate dehydrogenase: gndA.
4. D-Ribulose 5-phosphate <=> D-Xylulose 5-phosphate (R01529, EC 5.1.3.1). Catalysed by ribulose-phosphate 3-epimerase: rpe (M0M44_07410).
5. From the product of step 3: D-Ribulose 5-phosphate <=> D-Ribose 5-phosphate. D-Ribose 5-phosphate <=> D-Ribulose 5-phosphate (R01056, EC 5.3.1.6). Catalysed by ribose 5-phosphate isomerase B: rpiB (M0M44_05260).
6. D-Ribose 5-phosphate + D-Xylulose 5-phosphate <=> Sedoheptulose 7-phosphate + D-Glyceraldehyde 3-phosphate. Sedoheptulose 7-phosphate + D-Glyceraldehyde 3-phosphate <=> D-Ribose 5-phosphate + D-Xylulose 5-phosphate (R01641, EC 2.2.1.1). Catalysed by transketolase: M0M44_00245, M0M44_00250.
7. Sedoheptulose 7-phosphate + D-Glyceraldehyde 3-phosphate <=> D-Erythrose 4-phosphate + D-Fructose 6-phosphate (R08575, EC 2.2.1.2). Catalysed by transaldolase: fsa (M0M44_10420), fsa (M0M44_21145).
8. D-Erythrose 4-phosphate + D-Xylulose 5-phosphate <=> D-Fructose 6-phosphate + D-Glyceraldehyde 3-phosphate. D-Fructose 6-phosphate + D-Glyceraldehyde 3-phosphate <=> D-Erythrose 4-phosphate + D-Xylulose 5-phosphate (R01067, EC 2.2.1.1). Catalysed by transketolase: M0M44_00245, M0M44_00250.
9. D-Fructose 6-phosphate <=> alpha-D-Glucose 6-phosphate. alpha-D-Glucose 6-phosphate <=> D-Fructose 6-phosphate (R13199, EC 5.3.1.9). Catalysed by glucose-6-phosphate isomerase: pgi (M0M44_03945).
10. alpha-D-Glucose 6-phosphate <=> beta-D-Glucose 6-phosphate (R02739, EC 5.3.1.9). Catalysed by glucose-6-phosphate isomerase: pgi.

Galacturonate degradation, bacteria, galacturonate => pyruvate + glyceraldehyde-3P (module M00631, complete in this genome):
1. D-Galacturonate <=> D-Tagaturonate (R01983, EC 5.3.1.12). Catalysed by glucuronate isomerase: uxaC (M0M44_20025).
2. D-Tagaturonate <=> D-Altronate. D-Altronate + NAD+ <=> D-Tagaturonate + NADH + H+ (R02555, EC 1.1.1.58). Catalysed by tagaturonate reductase: M0M44_20010.
3. D-Altronate <=> 2-Dehydro-3-deoxy-D-gluconate. D-Altronate <=> 2-Dehydro-3-deoxy-D-gluconate + H2O (R01540, EC 4.2.1.7). Catalysed by altronate hydrolase: M0M44_05750, M0M44_20005.
4. 2-Dehydro-3-deoxy-D-gluconate <=> 2-Dehydro-3-deoxy-6-phospho-D-gluconate. ATP + 2-Dehydro-3-deoxy-D-gluconate <=> ADP + 2-Dehydro-3-deoxy-6-phospho-D-gluconate (R01541, EC 2.7.1.45). Catalysed by 2-dehydro-3-deoxygluconokinase: M0M44_20020.
5. 2-Dehydro-3-deoxy-6-phospho-D-gluconate <=> Pyruvate + D-Glyceraldehyde 3-phosphate. 2-Dehydro-3-deoxy-6-phospho-D-gluconate <=> D-Glyceraldehyde 3-phosphate + Pyruvate (R05605, EC 4.1.2.14). Catalysed by 2-dehydro-3-deoxyphosphogluconate aldolase / (4S)-4-hydroxy-2-oxoglutarate aldolase: M0M44_19765, M0M44_20015.

Assimilatory nitrate reduction, nitrate => ammonia (module M00531, complete in this genome):
1. Nitrate <=> Nitrite. Nitrite + H2O + 2 Oxidized ferredoxin <=> Nitrate + 2 Reduced ferredoxin (R00791, EC 1.7.7.2). Catalysed by ferredoxin-nitrate reductase: M0M44_21520. Alternatively: Nitrite + Acceptor + H2O <=> Nitrate + Reduced acceptor (R00798, EC 1.7.99.-). Catalysed by assimilatory nitrate reductase catalytic subunit: M0M44_09920.
2. Nitrite <=> Ammonia. Ammonia + 2 H2O + 6 Oxidized ferredoxin <=> Nitrite + 6 Reduced ferredoxin + 6 H+ (R00790, EC 1.7.7.1). Catalysed by ferredoxin-nitrite reductase: M0M44_07740. Alternatively: Ammonia + 3 NAD+ + 2 H2O <=> Nitrite + 3 NADH + 3 H+ (R00787, EC 1.7.1.15). Catalysed by nitrite reductase (NADH) large subunit: nirB (M0M44_21465); nitrite reductase (NADH) small subunit: nirD (M0M44_21470).

Phosphate acetyltransferase-acetate kinase pathway, acetyl-CoA => acetate (module M00579, complete in this genome):
1. Acetyl-CoA <=> Acetyl phosphate. Acetyl-CoA + Orthophosphate <=> CoA + Acetyl phosphate (R00230, EC 2.3.1.8). Catalysed by phosphate acetyltransferase: pta (M0M44_14700).
2. Acetyl phosphate <=> Acetate. ATP + Acetate <=> ADP + Acetyl phosphate (R00315, EC 2.7.2.1). Catalysed by acetate kinase: M0M44_14705.

CAM (Crassulacean acid metabolism), dark (module M00168, complete in this genome):
1. Phosphoenolpyruvate + CO2 <=> Oxaloacetate. Orthophosphate + Oxaloacetate <=> H2O + Phosphoenolpyruvate + CO2 (R00345, EC 4.1.1.31). Catalysed by phosphoenolpyruvate carboxylase: M0M44_17620.
2. Oxaloacetate <=> (S)-Malate. (S)-Malate + NAD+ <=> Oxaloacetate + NADH + H+ (R00342, EC 1.1.1.37). Catalysed by malate dehydrogenase: mdh (M0M44_12775).

Reductive pentose phosphate cycle (Calvin cycle) (module M00165, partly present):
1. CO2 + D-Ribulose 1,5-bisphosphate <=> 3-Phospho-D-glycerate. Reaction R00024. No gene is listed for this step.
2. 3-Phospho-D-glycerate <=> 3-Phospho-D-glyceroyl phosphate. ATP + 3-Phospho-D-glycerate <=> ADP + 3-Phospho-D-glyceroyl phosphate (R01512, EC 2.7.2.3). Catalysed by phosphoglycerate kinase: M0M44_05055.
3. 3-Phospho-D-glyceroyl phosphate <=> D-Glyceraldehyde 3-phosphate. D-Glyceraldehyde 3-phosphate + Orthophosphate + NAD+ <=> 3-Phospho-D-glyceroyl phosphate + NADH + H+ (R01061, EC 1.2.1.12). Catalysed by glyceraldehyde 3-phosphate dehydrogenase (phosphorylating): M0M44_00080, gap (M0M44_01135), gap (M0M44_21270).
4. D-Glyceraldehyde 3-phosphate <=> Glycerone phosphate (R01015, EC 5.3.1.1). Catalysed by triosephosphate isomerase (TIM): tpiA (M0M44_14820).
5. D-Glyceraldehyde 3-phosphate + Glycerone phosphate <=> D-Fructose 1,6-bisphosphate. D-Fructose 1,6-bisphosphate <=> Glycerone phosphate + D-Glyceraldehyde 3-phosphate (R01068, EC 4.1.2.13). Catalysed by fructose-bisphosphate aldolase, class I: M0M44_04945; fructose-bisphosphate aldolase, class II: fbaA (M0M44_07545).
6. D-Fructose 1,6-bisphosphate <=> D-Fructose 6-phosphate. D-Fructose 1,6-bisphosphate + H2O <=> D-Fructose 6-phosphate + Orthophosphate (R00762, EC 3.1.3.11). Catalysed by fructose-1,6-bisphosphatase I: fbp (M0M44_03000).
7. D-Fructose 6-phosphate + D-Glyceraldehyde 3-phosphate <=> D-Erythrose 4-phosphate + D-Xylulose 5-phosphate. Reaction R01067 (M0M44_00245, M0M44_00250), as in step 8 of module M00004.
8. D-Erythrose 4-phosphate + Glycerone phosphate <=> Sedoheptulose 1,7-bisphosphate. Sedoheptulose 1,7-bisphosphate <=> Glycerone phosphate + D-Erythrose 4-phosphate (R01829, EC 4.1.2.13). Catalysed by fructose-bisphosphate aldolase, class I: M0M44_04945; fructose-bisphosphate aldolase, class II: fbaA.
9. From the product of step 7: D-Erythrose 4-phosphate + D-Fructose 6-phosphate <=> Sedoheptulose 7-phosphate + D-Glyceraldehyde 3-phosphate. Reaction R08575 (fsa), as in step 7 of module M00004.
10. From the product of step 8: Sedoheptulose 1,7-bisphosphate <=> Sedoheptulose 7-phosphate. Reaction R01845. No gene is listed for this step.
11. Sedoheptulose 7-phosphate + D-Glyceraldehyde 3-phosphate <=> D-Ribose 5-phosphate + D-Xylulose 5-phosphate. Reaction R01641 (M0M44_00245, M0M44_00250), as in step 6 of module M00004.
12. D-Ribose 5-phosphate <=> D-Ribulose 5-phosphate. Reaction R01056 (rpiB), as in step 5 of module M00004.
13. From the product of step 11: D-Xylulose 5-phosphate <=> D-Ribulose 5-phosphate. Reaction R01529 (rpe), as in step 4 of module M00004.
14. D-Ribulose 5-phosphate <=> D-Ribulose 1,5-bisphosphate. Reaction R01523. No gene is listed for this step.

Reductive citrate cycle (Arnon-Buchanan cycle) (module M00173, partly present):
1. Acetyl-CoA <=> Pyruvate. Reaction R01196 or R10866. No gene is listed for this step.
2. Pyruvate <=> Phosphoenolpyruvate. ATP + Pyruvate + H2O <=> AMP + Phosphoenolpyruvate + Orthophosphate (R00199, EC 2.7.9.2). Catalysed by pyruvate, water dikinase: ppsA (M0M44_16815).
3. Phosphoenolpyruvate <=> Oxaloacetate. Reaction R00345 (M0M44_17620), as in step 1 of module M00168.
4. Oxaloacetate <=> (S)-Malate. Reaction R00342 (mdh), as in step 2 of module M00168.
5. (S)-Malate <=> Fumarate. (S)-Malate <=> Fumarate + H2O (R01082, EC 4.2.1.2). Catalysed by fumarate hydratase, class I: M0M44_04665; fumarate hydratase, class II: fumC (M0M44_22275).
6. Fumarate <=> Succinate. Quinone + Succinate <=> Hydroquinone + Fumarate (R02164, EC 1.3.5.1). Catalysed by succinate dehydrogenase flavoprotein subunit: M0M44_03640, M0M44_15630; succinate dehydrogenase iron-sulfur subunit: M0M44_03635, M0M44_15625; succinate dehydrogenase cytochrome b subunit: M0M44_03645.
7. Succinate <=> Succinyl-CoA. ATP + Succinate + CoA <=> ADP + Orthophosphate + Succinyl-CoA (R00405, EC 6.2.1.5). Catalysed by succinyl-CoA synthetase alpha subunit: sucD (M0M44_17120); succinyl-CoA synthetase beta subunit: sucC (M0M44_12315).
8. Succinyl-CoA <=> 2-Oxoglutarate. Reaction R01197. No gene is listed for this step.
9. 2-Oxoglutarate <=> Isocitrate. Isocitrate + NADP+ <=> 2-Oxoglutarate + CO2 + NADPH + H+ (R00267, EC 1.1.1.42). Catalysed by isocitrate dehydrogenase: M0M44_12410.
10. Isocitrate <=> cis-Aconitate. Isocitrate <=> cis-Aconitate + H2O (R01900, EC 4.2.1.3). Catalysed by aconitate hydratase: M0M44_10160; aconitate hydratase 2 / 2-methylisocitrate dehydratase: M0M44_10155.
11. cis-Aconitate <=> Citrate. Citrate <=> cis-Aconitate + H2O (R01325, EC 4.2.1.3). Catalysed by aconitate hydratase: M0M44_10160; aconitate hydratase 2 / 2-methylisocitrate dehydratase: M0M44_10155.
12. Citrate <=> (3S)-Citryl-CoA. Reaction R01322. No gene is listed for this step.
13. (3S)-Citryl-CoA <=> Oxaloacetate + Acetyl-CoA. Reaction R00354. No gene is listed for this step.

Methylcitrate cycle (module M00982, partly present):
1. Oxaloacetate + Propanoyl-CoA <=> 2-Methylcitrate. Reaction R00931. No gene is listed for this step.
2. 2-Methylcitrate <=> 2-Methyl-trans-aconitate. Reaction R11263. No gene is listed for this step.
3. 2-Methyl-trans-aconitate <=> (Z)-But-2-ene-1,2,3-tricarboxylate. Reaction R11264. No gene is listed for this step.
4. (Z)-But-2-ene-1,2,3-tricarboxylate <=> (2S,3R)-3-Hydroxybutane-1,2,3-tricarboxylate. (2S,3R)-3-Hydroxybutane-1,2,3-tricarboxylate <=> (Z)-But-2-ene-1,2,3-tricarboxylate + H2O (R04425, EC 4.2.1.99). Catalysed by aconitate hydratase 2 / 2-methylisocitrate dehydratase: M0M44_10155; aconitate hydratase A / 2-methylisocitrate dehydratase: M0M44_10160.
5. (2S,3R)-3-Hydroxybutane-1,2,3-tricarboxylate <=> Succinate. (2S,3R)-3-Hydroxybutane-1,2,3-tricarboxylate <=> Pyruvate + Succinate (R00409, EC 4.1.3.30). Catalysed by isocitrate/methylisocitrate lyase: aceA (M0M44_08995).
6. Succinate <=> Fumarate. Reaction R02164 (M0M44_03640, M0M44_15630, M0M44_03635, M0M44_15625, M0M44_03645), as in step 6 of module M00173.
7. Fumarate <=> (S)-Malate. Reaction R01082 (M0M44_04665, fumC), as in step 5 of module M00173.
8. (S)-Malate <=> Oxaloacetate. Reaction R00342 (mdh), as in step 2 of module M00168. Alternatively: (S)-Malate + Quinone <=> Oxaloacetate + Hydroquinone (R00361, EC 1.1.5.4). Catalysed by malate dehydrogenase (quinone): M0M44_14170.

Assimilatory sulfate reduction, sulfate => H2S (module M00176, partly present):
1. Sulfate <=> Adenylyl sulfate. ATP + Sulfate <=> Diphosphate + Adenylyl sulfate (R00529, EC 2.7.7.4). Catalysed by sulfate adenylyltransferase subunit 1: M0M44_07735; sulfate adenylyltransferase subunit 2: M0M44_07730.
2. Adenylyl sulfate <=> 3'-Phosphoadenylyl sulfate. ATP + Adenylyl sulfate <=> ADP + 3'-Phosphoadenylyl sulfate (R00509, EC 2.7.1.25). Catalysed by adenylylsulfate kinase: cysC (M0M44_23515).
3. 3'-Phosphoadenylyl sulfate <=> Sulfite. Thioredoxin + 3'-Phosphoadenylyl sulfate <=> Thioredoxin disulfide + Sulfite + Adenosine 3',5'-bisphosphate (R02021, EC 1.8.4.8). Catalysed by phosphoadenosine phosphosulfate reductase: M0M44_07725.
4. Sulfite <=> Hydrogen sulfide. Hydrogen sulfide + 3 NADP+ + 3 H2O <=> Sulfite + 3 NADPH + 3 H+ (R00858, EC 1.8.1.2). Catalysed by sulfite reductase (NADPH) flavoprotein alpha-component: M0M44_19160.

Further reactions:
Acetyl-CoA <=> Malonyl-CoA. ATP + Acetyl-CoA + HCO3- <=> ADP + Orthophosphate + Malonyl-CoA (R00742, EC 6.4.1.2). Catalysed by acetyl-CoA carboxylase, biotin carboxylase subunit: accC (M0M44_03425); acetyl-CoA carboxylase carboxyl transferase subunit alpha: M0M44_00220; acetyl-CoA carboxylase carboxyl transferase subunit beta: accD (M0M44_07540); acetyl-CoA carboxylase biotin carboxyl carrier protein: accB (M0M44_03430).
(S)-Methylmalonyl-CoA <=> (R)-Methylmalonyl-CoA. (R)-Methylmalonyl-CoA <=> (S)-Methylmalonyl-CoA (R02765, EC 5.1.99.1). Catalysed by methylmalonyl-CoA/ethylmalonyl-CoA epimerase: mce (M0M44_03580).
(R)-Methylmalonyl-CoA <=> Succinyl-CoA (R00833, EC 5.4.99.2). Catalysed by methylmalonyl-CoA mutase: M0M44_00045, scpA (M0M44_00050).
(S)-3-Hydroxybutanoyl-CoA <=> Acetoacetyl-CoA. (S)-3-Hydroxybutanoyl-CoA + NAD+ <=> Acetoacetyl-CoA + NADH + H+ (R01975, EC 1.1.1.35). Catalysed by 3-hydroxyacyl-CoA dehydrogenase: M0M44_22105.
Acetoacetyl-CoA <=> Acetyl-CoA. 2 Acetyl-CoA <=> CoA + Acetoacetyl-CoA (R00238, EC 2.3.1.16, 2.3.1.9). Catalysed by acetyl-CoA C-acetyltransferase: M0M44_15635, M0M44_21400; acetyl-CoA acyltransferase: M0M44_22110.
2-Hydroxymuconate <=> gamma-Oxalocrotonate (R03966, EC 5.3.2.6). Catalysed by 4-oxalocrotonate tautomerase: M0M44_16205.
4-Hydroxy-2-oxopentanoate <=> Pyruvate + Acetaldehyde. Acetaldehyde + Pyruvate <=> 4-Hydroxy-2-oxopentanoate (R00750, EC 4.1.3.39). Catalysed by 4-hydroxy 2-oxovalerate aldolase: dmpG (M0M44_01700).
Acetaldehyde <=> Acetyl-CoA. Acetaldehyde + CoA + NAD+ <=> Acetyl-CoA + NADH + H+ (R00228, EC 1.2.1.10). Catalysed by acetaldehyde dehydrogenase: M0M44_01705.
2-Hydroxy-5-methyl-cis,cis-muconate <=> 2-Oxo-5-methyl-cis-muconate (R05389, EC 5.3.2.6). Catalysed by 4-oxalocrotonate tautomerase: M0M44_16205.
(2S)-Ethylmalonyl-CoA <=> (2R)-Ethylmalonyl-CoA (R09979, EC 5.1.99.1). Catalysed by methylmalonyl-CoA/ethylmalonyl-CoA epimerase: mce.
Oxaloacetate + Acetyl-CoA <=> Citrate. Citrate + CoA <=> Acetyl-CoA + H2O + Oxaloacetate (R00351, EC 2.3.3.1). Catalysed by citrate synthase: M0M44_01815.
Isocitrate <=> Oxalosuccinate. Isocitrate + NADP+ <=> Oxalosuccinate + NADPH + H+ (R01899, EC 1.1.1.42). Catalysed by isocitrate dehydrogenase: M0M44_12410.
Oxalosuccinate <=> 2-Oxoglutarate. Oxalosuccinate <=> 2-Oxoglutarate + CO2 (R00268, EC 1.1.1.42). Catalysed by isocitrate dehydrogenase: M0M44_12410.
2-Oxoglutarate <=> L-Glutamate. L-Glutamate + NADP+ + H2O <=> 2-Oxoglutarate + Ammonia + NADPH + H+ (R00248, EC 1.4.1.13, 1.4.1.3, 1.4.1.4). Catalysed by glutamate dehydrogenase (NAD(P)+): M0M44_20385; glutamate dehydrogenase (NADP+): gdhA (M0M44_03800); glutamate synthase (NADPH) large chain: gltB (M0M44_12310); glutamate synthase (NADPH) small chain: M0M44_12305.
5-Oxopentanoate <=> Glutarate. 5-Oxopentanoate + NAD+ + H2O <=> Glutarate + NADH + H+ (R02401, EC 1.2.1.20). Catalysed by succinate-semialdehyde dehydrogenase / glutarate-semialdehyde dehydrogenase: M0M44_16455.
Glutaryl-CoA <=> Crotonoyl-CoA. Glutaryl-CoA + Electron-transferring flavoprotein <=> Crotonoyl-CoA + Reduced electron-transferring flavoprotein + CO2 (R02488, EC 1.3.8.6). Catalysed by glutaryl-CoA dehydrogenase: M0M44_06655.
L-2-Aminoadipate 6-semialdehyde <=> L-2-Aminoadipate (R13037). Catalysed by L-aminoadipate-semialdehyde dehydrogenase: M0M44_06335.
Glycine <=> L-Serine. 5,10-Methylenetetrahydrofolate + Glycine + H2O <=> Tetrahydrofolate + L-Serine (R00945, EC 2.1.2.1). Catalysed by glycine hydroxymethyltransferase: M0M44_15280.
Hydroxypyruvate <=> D-Glycerate. D-Glycerate + NAD+ <=> Hydroxypyruvate + NADH + H+ (R01388, EC 1.1.1.26). Catalysed by glyoxylate reductase: M0M44_09875.
2-Phospho-D-glycerate <=> Phosphoenolpyruvate. 2-Phospho-D-glycerate <=> Phosphoenolpyruvate + H2O (R00658, EC 4.2.1.11). Catalysed by enolase 1/2/3: eno (M0M44_01820).
Phenylacetic acid <=> Phenylacetyl-CoA. ATP + Phenylacetic acid + CoA <=> AMP + Diphosphate + Phenylacetyl-CoA (R02539, EC 6.2.1.30). Catalysed by phenylacetate-CoA ligase: M0M44_05560.
Phenylacetyl-CoA <=> 2-(1,2-Epoxy-1,2-dihydrophenyl)acetyl-CoA. Phenylacetyl-CoA + Oxygen + NADPH + H+ <=> 2-(1,2-Epoxy-1,2-dihydrophenyl)acetyl-CoA + H2O + NADP+ (R09838, EC 1.14.13.149). Catalysed by ring-1,2-phenylacetyl-CoA epoxidase subunit PaaE: M0M44_01730, M0M44_05410.
(3S)-3-Hydroxyadipyl-CoA <=> 3-Oxoadipyl-CoA. (3S)-3-Hydroxyadipyl-CoA + NAD+ <=> 3-Oxoadipyl-CoA + NADH + H+ (R06941, EC 1.1.1.157). Catalysed by 3-hydroxybutyryl-CoA dehydrogenase: M0M44_15095.
3-Oxoadipyl-CoA <=> Succinyl-CoA. Succinyl-CoA + Acetyl-CoA <=> CoA + 3-Oxoadipyl-CoA (R00829, EC 2.3.1.16). Catalysed by acetyl-CoA acyltransferase: M0M44_22110.
Acetate <=> Acetyl-CoA. ATP + Acetate + CoA <=> AMP + Diphosphate + Acetyl-CoA (R00235, EC 6.2.1.1). Catalysed by acetyl-CoA synthetase: acs (M0M44_17300).
10-Formyltetrahydrofolate <=> 5,10-Methenyltetrahydrofolate. 5,10-Methenyltetrahydrofolate + H2O <=> 10-Formyltetrahydrofolate + H+ (R01655, EC 3.5.4.9). Catalysed by methylenetetrahydrofolate dehydrogenase (NADP+) / methenyltetrahydrofolate cyclohydrolase: M0M44_01215.
5,10-Methenyltetrahydrofolate <=> 5,10-Methylenetetrahydrofolate. 5,10-Methylenetetrahydrofolate + NADP+ <=> 5,10-Methenyltetrahydrofolate + NADPH (R01220, EC 1.5.1.5). Catalysed by methylenetetrahydrofolate dehydrogenase (NADP+) / methenyltetrahydrofolate cyclohydrolase: M0M44_01215.
5,10-Methylenetetrahydrofolate <=> 5-Methyltetrahydrofolate. 5-Methyltetrahydrofolate + NAD+ <=> 5,10-Methylenetetrahydrofolate + NADH + H+ (R07168, EC 1.5.1.54). Catalysed by methylenetetrahydrofolate reductase (NADH): metF (M0M44_07770).
(2R)-3-Sulfolactate <=> 3-Sulfopyruvate. (2R)-3-Sulfolactate + NAD+ <=> 3-Sulfopyruvate + NADH + H+ (R07136, EC 1.1.1.37). Catalysed by malate dehydrogenase: mdh.
L-Aspartate <=> 4-Phospho-L-aspartate. ATP + L-Aspartate <=> ADP + 4-Phospho-L-aspartate (R00480, EC 2.7.2.4). Catalysed by aspartate kinase: M0M44_03010; bifunctional aspartokinase / homoserine dehydrogenase 1: M0M44_07675, thrA (M0M44_07690), thrA (M0M44_14430).
4-Phospho-L-aspartate <=> L-Aspartate 4-semialdehyde. L-Aspartate 4-semialdehyde + Orthophosphate + NADP+ <=> 4-Phospho-L-aspartate + NADPH + H+ (R02291, EC 1.2.1.11). Catalysed by aspartate-semialdehyde dehydrogenase: M0M44_06815.
5-Carboxymethyl-2-hydroxymuconate <=> 5-Carboxy-2-oxohept-3-enedioate (R04379, EC 5.3.3.10). Catalysed by 5-carboxymethyl-2-hydroxymuconate isomerase: M0M44_15350.
L-Ribulose 5-phosphate <=> D-Xylulose 5-phosphate (R05850, EC 5.1.3.4). Catalysed by L-ribulose-5-phosphate 4-epimerase: M0M44_05845.
D-Fructose 6-phosphate <=> D-Fructose 1,6-bisphosphate. ATP + D-Fructose 6-phosphate <=> ADP + D-Fructose 1,6-bisphosphate (R00756, EC 2.7.1.11). Catalysed by 6-phosphofructokinase 1: pfkA (M0M44_21275).
Oxaloacetate <=> Phosphoenolpyruvate. ATP + Oxaloacetate <=> ADP + Phosphoenolpyruvate + CO2 (R00341, EC 4.1.1.49). Catalysed by phosphoenolpyruvate carboxykinase (ATP): pckA (M0M44_07070).
(S)-Malate <=> Pyruvate + CO2. (S)-Malate + NADP+ <=> Pyruvate + CO2 + NADPH + H+ (R00216, EC 1.1.1.40). Catalysed by malate dehydrogenase (oxaloacetate-decarboxylating)(NADP+): M0M44_08520.
Nitrite <=> Nitric oxide. Nitric oxide + H2O + Ferricytochrome c <=> Nitrite + Ferrocytochrome c + H+ (R00783, EC 1.7.2.1). Catalysed by nitrite reductase (NO-forming): nirK (M0M44_13570).
